Generated from BioCyc Pathway/Genome Database (SystemsBioinformatics/pub-data): fatty acid elongation -- saturated
Organism: an organism or community that the file does not name
16 reactions and 15 genes.
The model file names no subsystems; reactions are grouped by the subsystem or pathway that their identifiers have in BiGG, VMH, KEGG or MetaCyc, so a group may be only a fragment of its pathway.

1. ENOYL-ACP-REDUCT-NADH-RXN-Arachidoyl-ACPs/NAD//trans-delta2-arachidoyl-ACPs/NADH/PROTON.62., EC 1.3.1.9
   a (2E)-icos-2-enoyl-[acp] + NADH + H+ -> an arachidoyl-[acp] + NAD+  (CCO-CYTOSOL)
   Note: BIOCYC: ENOYL-ACP-REDUCT-NADH-RXN

2. 3-OXOACYL-ACP-SYNTH-RXN-Arachidoyl-ACPs/MALONYL-ACP/PROTON//3-oxo-behenoyl-ACPs/CARBON-DIOXIDE/ACP.75., EC 2.3.1.41, 2.3.1.85, 2.3.1.86, 2.3.1.179
   a malonyl-[acp] + an arachidoyl-[acp] + H+ -> a 3-oxodocosanoyl-[acp] + a soluble [acyl-carrier protein] + CO2  (CCO-CYTOSOL)
   Genes: (BP0624) or (BP2439) or (BP2443) or (BP3246)
   Note: BIOCYC: 3-OXOACYL-ACP-SYNTH-RXN

3. ENOYL-ACP-REDUCT-NADH-RXN-Stearoyl-ACPs/NAD//Octadec-2-enoyl-ACPs/NADH/PROTON.52., EC 1.3.1.9
   a (2E)-octadec-2-enoyl-[acp] + NADH + H+ -> a stearoyl-[acp] + NAD+  (CCO-CYTOSOL)
   Note: BIOCYC: ENOYL-ACP-REDUCT-NADH-RXN

4. 3-OXOACYL-ACP-SYNTH-RXN-Stearoyl-ACPs/MALONYL-ACP/PROTON//3-oxo-arachidoyl-ACPs/CARBON-DIOXIDE/ACP.75., EC 2.3.1.41, 2.3.1.85, 2.3.1.86, 2.3.1.179
   a malonyl-[acp] + a stearoyl-[acp] + H+ -> a 3-oxoicosanoyl-[acp] + a soluble [acyl-carrier protein] + CO2  (CCO-CYTOSOL)
   Genes: (BP0624) or (BP2439) or (BP2443) or (BP3246)
   Note: BIOCYC: 3-OXOACYL-ACP-SYNTH-RXN

5. ENOYL-ACP-REDUCT-NADH-RXN-Palmitoyl-ACPs/NAD//2-Hexadecenoyl-ACPs/NADH/PROTON.52., EC 1.3.1.9
   a (2E)-hexadec-2-enoyl-[acp] + NADH + H+ -> a palmitoyl-[acp] + NAD+  (CCO-CYTOSOL)
   Note: BIOCYC: ENOYL-ACP-REDUCT-NADH-RXN

6. ENOYL-ACP-REDUCT-NADH-RXN-Myristoyl-ACPs/NAD//Tetradec-2-enoyl-ACPs/NADH/PROTON.54., EC 1.3.1.9
   a (2E)-tetradec-2-enoyl-[acp] + NADH + H+ -> a myristoyl-[acp] + NAD+  (CCO-CYTOSOL)
   Note: BIOCYC: ENOYL-ACP-REDUCT-NADH-RXN

7. ENOYL-ACP-REDUCT-NADH-RXN-Dodecanoyl-ACPs/NAD//Dodec-2-enoyl-ACPs/NADH/PROTON.52., EC 1.3.1.9
   a (2E)-dodec-2-enoyl-[acp] + NADH + H+ -> a dodecanoyl-[acp] + NAD+  (CCO-CYTOSOL)
   Note: BIOCYC: ENOYL-ACP-REDUCT-NADH-RXN

8. ENOYL-ACP-REDUCT-NADH-RXN-Decanoyl-ACPs/NAD//Trans-D2-decenoyl-ACPs/NADH/PROTON.54., EC 1.3.1.9
   a (2E)-dec-2-enoyl-[acp] + NADH + H+ -> a decanoyl-[acp] + NAD+  (CCO-CYTOSOL)
   Note: BIOCYC: ENOYL-ACP-REDUCT-NADH-RXN

9. ENOYL-ACP-REDUCT-NADH-RXN-Octanoyl-ACPs/NAD//2-Octenoyl-ACPs/NADH/PROTON.47., EC 1.3.1.9
   a (2E)-oct-2-enoyl-[acp] + NADH + H+ -> an octanoyl-[acp] + NAD+  (CCO-CYTOSOL)
   Note: BIOCYC: ENOYL-ACP-REDUCT-NADH-RXN

10. 3-OXOACYL-ACP-SYNTH-RXN-Octanoyl-ACPs/MALONYL-ACP/PROTON//POLYMER-INST-B-KETOACYL-ACP-C6-H12/CARBON-DIOXIDE/ACP.88., EC 2.3.1.41, 2.3.1.85, 2.3.1.86, 2.3.1.179
   a malonyl-[acp] + an octanoyl-[acp] + H+ -> POLYMER-INST-B-KETOACYL-ACP-C6-H12 + a soluble [acyl-carrier protein] + CO2  (CCO-CYTOSOL)
   Genes: (BP0624) or (BP2439) or (BP2443) or (BP3246)
   Note: BIOCYC: 3-OXOACYL-ACP-SYNTH-RXN

11. 3-OXOACYL-ACP-REDUCT-RXN-Beta-hydroxydecanoyl-ACPs/NADP//POLYMER-INST-B-KETOACYL-ACP-C6-H12/NADPH/PROTON.80., EC 1.1.1.100, 2.3.1.85, 2.3.1.86
   POLYMER-INST-B-KETOACYL-ACP-C6-H12 + NADPH + H+ -> a (3R)-3-hydroxydecanoyl-[acp] + NADP+  (CCO-CYTOSOL)
   Genes: (BP2094) or (BP0859) or (BP0466) or (BP0624) or (BP1128) or (BP1150) or (BP1672) or (BP1785) or (BP2441) or (BP2554) or (BP3246)
   Note: BIOCYC: 3-OXOACYL-ACP-REDUCT-RXN

12. ENOYL-ACP-REDUCT-NADH-RXN-Hexanoyl-ACPs/NAD//Hex-2-enoyl-ACPs/NADH/PROTON.48., EC 1.3.1.9
   a (2E)-hex-2-enoyl-[acp] + NADH + H+ -> a hexanoyl-[acp] + NAD+  (CCO-CYTOSOL)
   Note: BIOCYC: ENOYL-ACP-REDUCT-NADH-RXN

13. ENOYL-ACP-REDUCT-NADH-RXN-POLYMER-INST-Saturated-Fatty-Acyl-ACPs-C0-H0/NAD//Crotonyl-ACPs/NADH/PROTON.76., EC 1.3.1.9
   a (2E)-but-2-enoyl-[acp] + NADH + H+ -> POLYMER-INST-Saturated-Fatty-Acyl-ACPs-C0-H0 + NAD+  (CCO-CYTOSOL)
   Note: BIOCYC: ENOYL-ACP-REDUCT-NADH-RXN

14. 3-OXOACYL-ACP-SYNTH-RXN-POLYMER-INST-Saturated-Fatty-Acyl-ACPs-C0-H0/MALONYL-ACP/PROTON//3-oxo-hexanoyl-ACPs/CARBON-DIOXIDE/ACP.104., EC 2.3.1.41, 2.3.1.85, 2.3.1.86, 2.3.1.179
   a malonyl-[acp] + POLYMER-INST-Saturated-Fatty-Acyl-ACPs-C0-H0 + H+ -> a 3-oxohexanoyl-[acp] + a soluble [acyl-carrier protein] + CO2  (CCO-CYTOSOL)
   Genes: (BP0624) or (BP2439) or (BP2443) or (BP3246)
   Note: BIOCYC: 3-OXOACYL-ACP-SYNTH-RXN

15. ENOYL-ACP-REDUCT-NADPH-RXN-POLYMER-INST-Saturated-Fatty-Acyl-ACPs-C0-H0/NADP//NADPH/Crotonyl-ACPs/PROTON.78., EC 1.3.1.10, 1.3.1.39, 1.3.1.104, 2.3.1.85, 2.3.1.86
   a (2E)-but-2-enoyl-[acp] + NADPH + H+ -> POLYMER-INST-Saturated-Fatty-Acyl-ACPs-C0-H0 + NADP+  (CCO-CYTOSOL)
   Genes: (BP0624) or (BP1002) or (BP3215) or (BP3246)
   Note: BIOCYC: ENOYL-ACP-REDUCT-NADPH-RXN

16. ENOYL-ACP-REDUCT-NADPH-RXN-Arachidoyl-ACPs/NADP//NADPH/trans-delta2-arachidoyl-ACPs/PROTON.64., EC 1.3.1.10, 1.3.1.39, 1.3.1.104, 2.3.1.85, 2.3.1.86
   a (2E)-icos-2-enoyl-[acp] + NADPH + H+ -> an arachidoyl-[acp] + NADP+  (CCO-CYTOSOL)
   Genes: (BP0624) or (BP1002) or (BP3215) or (BP3246)
   Note: BIOCYC: ENOYL-ACP-REDUCT-NADPH-RXN